Path2Models BMID000000140541: Tropane, piperidine and pyridine alkaloid biosynthesis
Organism: Baumannia cicadellinicola subsp. Homalodisca coagulata
2 reactions and 3 genes.
The model assigns no subsystems; reactions are grouped by the KEGG pathway of their KEGG reaction, so a group may be only a fragment of its pathway. Arrows are two-way because the pipeline did not curate directions.

- 2-oxoglutarate + L-phenylalanine <-> keto-phenylpyruvate + L-glutamate in the intracellular. L-Phenylalanine:2-oxoglutarate aminotransferase (EC 2.6.1.1, 2.6.1.24, 2.6.1.42, 2.6.1.5, 2.6.1.57, 2.6.1.58, 2.6.1.60, 2.6.1.7, 2.6.1.9), encoded by BCI_0403 or BCI_0407 or MetaCyc_GI6Q_407_MONOMER.
- pyruvate + L-phenylalanine <-> keto-phenylpyruvate + L-alanine zwitterion in the intracellular. L-phenylalanine:pyruvate aminotransferase (EC 2.6.1.58), encoded by BCI_0403 or BCI_0407.